One subsystem of Results_151012_glucose_0.25_iMM904_NADcorrected_1127_FTHFLm (tlawrence3/Tasmanian-Devil), a genome-scale metabolic model of Saccharomyces cerevisiae S288C: 18 reactions and 19 genes.
The model file names no subsystems; reactions are grouped by the subsystem or pathway that their identifiers have in BiGG, VMH, KEGG or MetaCyc, so a group may be only a fragment of its pathway.

reaction | equation | compartment | EC | gene rule | PMID
Chorismate synthase | 5 O 1 Carboxyvinyl 3 phosphoshikimate -> chorismate + Phosphate | cytosol | 4.2.3.5 | ARO2 | -
Anthranilate synthase | chorismate + L_Glutamine -> Anthranilate + L_Glutamate + H + Pyruvate | cytosol | 4.1.3.27 | TRP2 and TRP3 | -
Anthranilate phosphoribosyltransferase | Anthranilate + 5 Phospho alpha D ribose 1 diphosphate -> Diphosphate + N 5 Phospho D ribosyl anthranilate | cytosol | 2.4.2.18 | TRP4 | -
Phosphoribosylanthranilate isomerase (irreversible) | N 5 Phospho D ribosyl anthranilate -> 1 2 Carboxyphenylamino 1 deoxy D ribulose 5 phosphate | cytosol | 5.3.1.24 | TRP1 | -
Indole-3-glycerol-phosphate synthase | 1 2 Carboxyphenylamino 1 deoxy D ribulose 5 phosphate + H -> C 3 Indolyl glycerol 3 phosphate + CO2 + H2O | cytosol | 4.1.1.48 | TRP3 | -
Tryptophan synthase (indoleglycerol phosphate) | C 3 Indolyl glycerol 3 phosphate + L_Serine -> Glyceraldehyde 3 phosphate + H2O + L_Tryptophan | cytosol | 4.2.1.20 | TRP5 | -
Phenylalanine transaminase | 2_Oxoglutarate + L_Phenylalanine <-> L_Glutamate + Phenylpyruvate | cytosol | 2.6.1.1, 2.6.1.5, 2.6.1.57 | ARO9 or ARO8 | -
Tyrosine transaminase  irreversible | 3 4 Hydroxyphenyl pyruvate + L_Glutamate -> 2_Oxoglutarate + L_Tyrosine | cytosol | 2.6.1.1, 2.6.1.5, 2.6.1.57 | ARO8 or ARO9 or AAT2 | -
Chorismate mutase | chorismate -> Prephenate | cytosol | 5.4.99.5 | ARO7 | -
Prephenate dehydrogenase | NAD+ + Prephenate -> 3 4 Hydroxyphenyl pyruvate + CO2 + Nicotinamide adenine dinucleotide reduced | cytosol | 1.3.1.12 | - | -
Prephenate dehydrogenase  NADP | NADP+ + Prephenate -> 3 4 Hydroxyphenyl pyruvate + CO2 + Nicotinamide adenine dinucleotide phosphate reduced | cytosol | 1.3.1.13 | TYR1 | -
Prephenate dehydratase | H + Prephenate -> CO2 + H2O + Phenylpyruvate | cytosol | 4.2.1.51, 4.2.1.91 | PHA2 | -
3-deoxy-D-arabino-heptulosonate 7-phosphate synthetase | D Erythrose 4 phosphate + H2O + Phosphoenolpyruvate -> 2 Dehydro 3 deoxy D arabino heptonate 7 phosphate + Phosphate | cytosol | 2.5.1.54 | ARO4 or ARO3 | -
3-dehydroquinate synthase | 2 Dehydro 3 deoxy D arabino heptonate 7 phosphate -> 3_Dehydroquinate + Phosphate | cytosol | 4.2.3.4 | ARO1 | -
3-dehydroquinate dehydratase, irreversible | 3_Dehydroquinate -> 3_Dehydroshikimate + H2O | cytosol | 4.2.1.10 | ARO1 | -
2 deoxy D arabino heptulosonate 7 phosphate synthetase  mitochondrial | D Erythrose 4 phosphate + H2O + Phosphoenolpyruvate -> 2 Dehydro 3 deoxy D arabino heptonate 7 phosphate + Phosphate | mitochondrion | 2.5.1.54 | ARO3 | -
Indole 3 pyruvate decarboxylase | H + Indolepyruvate <-> CO2 + Indole 3 acetaldehyde | cytosol | 4.1.1.43, 4.1.1.74 | PDC5 or PDC1 or PDC6 or ARO10 | -
Shikimate kinase | ATP + Shikimate -> ADP + H + Shikimate 5 phosphate | cytosol | 2.7.1.71 | ARO1 | -

Genes: TRP4, TRP2, TRP3, ARO7, ARO2, ARO4, ARO3, ARO1, PDC5, PDC1, PDC6, ARO10, ARO9, ARO8, TYR1, PHA2, TRP1, TRP5, AAT2

Subsystem: Tyrosine, Tryptophan, and Phenylalanine Metabolism